One subsystem of AGORA2 Salmonella enterica subsp enterica serovar Agona str SH11G1113, a genome-scale metabolic model of Salmonella enterica subsp enterica serovar Agona str SH11G1113, version 2.01: 33 reactions and 65 genes.

1. S-(2-Hydroxyacyl)glutathione hydrolase
   H2O + S-(2-Hydroxyacyl)glutathione <-> 2-Hydroxy carboxylate + Reduced glutathione  (cytosol)
   Genes: WP_000286123.1

2. Lactoylglutathione Lyase, EC 4.4.1.5
   Reduced glutathione + methylglyoxal -> (R)-S-lactoylglutathionate(1-)  (cytosol)
   Genes: WP_001237787.1 or F434_RS37315

3. Hydroxyacylglutathione Hydrolase, EC 3.1.2.6
   H2O + (R)-S-lactoylglutathionate(1-) -> Reduced glutathione + H+ + D-lactate  (cytosol)
   Genes: WP_000286123.1

4. D-Lactate dehydrogenase irreversible, EC 1.1.2.4, 1.1.2.5
   2 Ferricytochrome c + D-lactate -> 2 Ferrocytochrome C + 2 H+ + Pyruvate  (cytosol)
   Genes: F434_RS33370 or WP_000095234.1 or F434_RS32180

5. 2-aceto-2-hydroxybutanoate synthase, EC 2.2.1.6
   2-Oxobutanoate + H+ + Pyruvate -> (S)-2-Aceto-2-hydroxybutanoate + CO2  (cytosol)
   Genes: WP_000168438.1

6. acetylenedicarboxylate carboxy-lyase (pyruvate-forming)
   Acetylenedicarboxylate + H2O + H+ <-> CO2 + Pyruvate  (cytosol)
   Genes: WP_001173237.1

7. D-Lactate Dehydrogenase, EC 1.1.1.28
   D-lactate + NAD+ <-> H+ + NADH + Pyruvate  (cytosol)
   Genes: (F434_RS33370 or WP_000095234.1 or F434_RS32180) or (F434_RS32180 or WP_000095234.1 or F434_RS33370)

8. pyruvate formate lyase, EC 2.3.1.54
   CoA + Pyruvate -> Acetyl-CoA + Formate  (cytosol)
   Genes: (F434_RS40015 or F434_RS39590 or F434_RS43300) or (F434_RS39595 or F434_RS40000)

9. acetaldehyde dehydrogenase (acetylating), EC 1.2.1.10
   Acetaldehyde + CoA + NAD+ <-> Acetyl-CoA + H+ + NADH  (cytosol)
   Genes: F434_RS32690 or F434_RS25380

10. Acetyl-CoA:carbon-dioxide ligase (ADP-forming), EC 6.4.1.2
   Acetyl-CoA + Carboxybiotin-carboxyl-carrier protein -> Holocarboxylase (biotin covalent bound to Lys residue of apoC) + Malonyl-CoA  (cytosol)
   Genes: F434_RS25930 and F434_RS31565

11. Pyruvate-flavodoxin oxidoreductase (EC 1.2.7.-), EC 1.2.7.1
   Acetyl-CoA + CO2 + Reduced ferredoxin <-> CoA + Oxidized ferredoxin + H+ + Pyruvate  (cytosol)
   Genes: F434_RS32195

12. pyruvate oxidase, EC 1.2.2.2
   H2O + Pyruvate + Ubiquinone-8 -> Acetate + CO2 + Ubiquinol-8  (cytosol)
   Genes: F434_RS39825

13. acetate kinase, EC 2.7.2.1
   Acetate + ATP <-> Acetyl phosphate + ADP  (cytosol)
   Genes: (F434_RS43295 or WP_000095689.1 or F434_RS26080) or (F434_RS43295 or WP_000120647.1 or WP_001001854.1)

14. acylphosphatase (2), EC 3.6.1.7
   Acetyl phosphate + H2O -> Acetate + H+ + phosphate  (cytosol)
   Genes: F434_RS30385

15. Pyrophosphate:acetate phosphotransferase
   Acetate + Diphosphate -> Acetyl phosphate + phosphate  (cytosol)
   Genes: WP_000855343.1 or F434_RS28400 or F434_RS44995 or WP_000428749.1

16. phosphotransacetylase, EC 2.3.1.8
   Acetyl-CoA + phosphate <-> Acetyl phosphate + CoA  (cytosol)
   Genes: WP_000086692.1 or F434_RS26075

17. pyruvate decarboxylase, EC 4.1.1.1
   H+ + Pyruvate -> Acetaldehyde + CO2  (cytosol)
   Genes: F434_RS25685 or F434_RS25685

18. pyruvate oxidase, EC 1.2.3.3
   H+ + O2 + phosphate + Pyruvate -> Acetyl phosphate + CO2 + Hydrogen peroxide  (cytosol)
   Genes: WP_000815324.1

19. D-lactate dehydrogenase, EC 1.1.2.4
   D-lactate + Ubiquinone-8 -> Pyruvate + Ubiquinol-8  (cytosol)
   Genes: F434_RS32180 or WP_000095234.1 or F434_RS33370

20. aldehyde dehydrogenase (aminoacetaldehyde, nad[c]), EC 1.2.1.3
   Aminoacetaldehyde + H2O + NAD+ <-> Glycine + 2 H+ + NADH  (cytosol)
   Genes: WP_001097674.1 or WP_001075642.1 or WP_000985847.1 or WP_000153505.1 or F434_RS29185 or WP_000183988.1 or F434_RS37605

21. (R)-Acetoin racemase
   (R)-Acetoin <-> (S)-Acetoin  (cytosol)
   Genes: F434_RS33955 or F434_RS38615 or WP_000816286.1

22. 2-Oxogluterate synthase, EC 1.2.4.2, 1.8.1.4, 2.3.1.61
   CO2 + NADH + Succinyl-CoA -> 2-Oxoglutarate + CoA + NAD+  (cytosol)
   Genes: F434_RS38315 or F434_RS38310 or WP_000972961.1

23. alcohol dehydrogenase (glycerol), EC 1.1.1.1
   D-Glyceraldehyde + H+ + NADH <-> Glycerol + NAD+  (cytosol)
   Genes: WP_000864936.1 or WP_000152567.1 or F434_RS45090 or F434_RS32690 or F434_RS36630

24. 2-Hydroxyethylenedicarboxylate hydro-lyase
   enol-Oxaloacetate <-> Acetylenedicarboxylate + H2O  (cytosol)
   Genes: WP_001173237.1

25. Lactaldehyde Dehydrogenase, EC 1.2.1.22
   H2O + (S)-lactaldehyde + NAD+ -> 2 H+ + L-lactate + NADH  (cytosol)
   Genes: F434_RS30960 or F434_RS35590

26. S lactate acetaldehyde lyase formate forming
   L-lactate -> Acetaldehyde + Formate  (cytosol)
   Genes: F434_RS30470

27. L-Lactate dehydrogenase, irreversible
   2 Ferricytochrome c + L-lactate -> 2 Ferrocytochrome C + 2 H+ + Pyruvate  (cytosol)
   Genes: F434_RS46545

28. L-Lactate dehydrogenase (ubiquinone), EC 1.1.2.3
   L-lactate + Ubiquinone-8 -> Pyruvate + Ubiquinol-8  (cytosol)
   Genes: F434_RS46545

29. L-Lactate dehydrogenase (menaquinone), EC 1.1.2.3
   L-lactate + Menaquinone 8 -> Menaquinol 8 + Pyruvate  (cytosol)
   Genes: F434_RS46545

30. Lactaldehyde reductase (glycolaldehyde)
   glycolaldehyde + H+ + NADH <-> 1,2-Ethanediol + NAD+  (cytosol)
   Genes: WP_000013562.1 or F434_RS46415 or WP_000009261.1

31. Malic Enzyme (NADP), EC 1.1.1.40
   L-malate + NADP+ -> CO2 + NADPH + Pyruvate  (cytosol)
   Genes: F434_RS46865 or WP_000344299.1

32. Methylglyoxal Synthase, EC 4.2.3.3
   Dihydroxyacetone phosphate -> methylglyoxal + phosphate  (cytosol)
   Genes: F434_RS30420 or WP_000424187.1_A or WP_000424187.1_B or F434_RS40270

33. phosphoenolpyruvate carboxylase, EC 4.1.1.31
   CO2 + H2O + Phosphoenolpyruvate -> H+ + Oxaloacetate + phosphate  (cytosol)
   Genes: F434_RS38775 or WP_001005548.1

Subsystem: Pyruvate metabolism